One subsystem of Sc_iND750 (matthiaskoenig/cyfluxviz-toolbox), a genome-scale metabolic model of Saccharomyces cerevisiae S288C: 14 reactions and 6 genes.

1. 4 amino 5 hydroxymethyl 2 methylpyrimidine synthetase
   5 amino 1 5 phospho D ribosyl imidazole + 2 H → 4 Amino 5 hydroxymethyl 2 methylpyrimidine + Glycolaldehyde + Phosphate  (cytosol)

2. hydroxymethylpyrimidine kinase ATP, EC 2.7.1.49
   4 Amino 5 hydroxymethyl 2 methylpyrimidine + ATP → 4 Amino 2 methyl 5 phosphomethylpyrimidine + ADP + H  (cytosol)
   Genes: THI20 or THI21 or THI22

3. phosphomethylpyrimidine kinase, EC 2.7.4.7
   4 Amino 2 methyl 5 phosphomethylpyrimidine + ATP → 2 Methyl 4 amino 5 hydroxymethylpyrimidine diphosphate + ADP  (cytosol)
   Genes: THI20 or THI21

4. thiamine phosphate diphosphorylase, EC 2.5.1.3
   2 Methyl 4 amino 5 hydroxymethylpyrimidine diphosphate + 4 Methyl 5 2 phosphoethyl thiazole + H → Diphosphate + Thiamin monophosphate  (cytosol)
   Genes: THI6

5. thiamin phosphatase, EC 3.1.3.2
   H2O + Thiamin monophosphate → Phosphate + Thiamin  (cytosol)

6. thiamine diphosphokinase, EC 2.7.6.2
   ATP + Thiamin → AMP + H + Thiamine diphosphate  (cytosol)
   Genes: THI80

7. thiamine diphosphate kinase, EC 2.7.4.15
   ATP + Thiamine diphosphate → ADP + Thiamin triphosphate  (cytosol)
   Genes: THI80

8. thiamine phosphate kinase, EC 2.7.4.16
   ATP + Thiamin monophosphate ⇌ ADP + Thiamine diphosphate  (cytosol)

9. thiaminase, EC 3.5.99.2
   H2O + Thiamin → 4 Amino 5 hydroxymethyl 2 methylpyrimidine + 4 Methyl 5 2 hydroxyethyl thiazole + H  (cytosol)

10. hydroxyethylthiazole kinase, EC 2.7.1.50
   4 Methyl 5 2 hydroxyethyl thiazole + ATP → 4 Methyl 5 2 phosphoethyl thiazole + ADP + H  (cytosol)
   Genes: THI6

11. thiamin diphosphatase extracellular, EC 3.1.3.2
   2 H2O + Thiamine diphosphate → H + 2 Phosphate + Thiamin  (extra_organism)
   Genes: PHO3

12. thiamin phosphatase extracellular, EC 3.1.3.2
   H2O + Thiamin monophosphate → Phosphate + Thiamin  (extra_organism)
   Genes: PHO3

13. thiazole phosphate synthesis xylulose 5 phosphate yeast specific
   O Acetyl L homoserine + L Cysteine + Glycine + H + D Xylulose 5 phosphate → 4 Aminobutanoate + 4 Methyl 5 2 phosphoethyl thiazole + Acetate + CO2 + 3 H2O + Ammonium + Pyruvate  (cytosol)

14. thiazole phosphate synthesis ribose 5 phosphate yeast specifc
   O Acetyl L homoserine + L Cysteine + Glycine + H + alpha D Ribose 5 phosphate → 4 Aminobutanoate + 4 Methyl 5 2 phosphoethyl thiazole + Acetate + CO2 + 3 H2O + Ammonium + Pyruvate  (cytosol)

Subsystem: Thiamine Metabolism